2702.97 (emmamglass/Gardnerella_Pangenome): Nicotinate and nicotinamide metabolism
Organism: Gardnerella vaginalis
13 reactions and 14 genes.
The model file names no subsystems; reactions are grouped by the subsystem or pathway that their identifiers have in BiGG, VMH, KEGG or MetaCyc, so a group may be only a fragment of its pathway.
Gene identifiers with a prefix, such as nca:Noca_0613, appear to be sequence matches in KEGG and can belong to other species.

1. 2,6-dihydroxypseudooxynicotinehydrolase (rxn07346_c), EC 3.7.1.-, 3.7.1.19
   2,6-Dihydroxypseudooxynicotine + H2O ⇌ 4-Methylaminobutyrate + 2,6-Dihydroxypyridine + H+  (cytosol)
   Genes: nca:Noca_0613

2. Rxnbwi-19.X (rxn38696_c), EC 2.7.1.23
   ATP + NAD ⇌ NADP + ADP + H+  (cytosol)
   Genes: gvg:HMPREF0421_20594

3. NAD diphosphatase (rxn38181_c), EC 3.6.1.22, 3.6.1.9
   H2O + NAD → AMP + 2 H+ + Nicotinamide ribonucleotide  (cytosol)
   Genes: poc:NCTC13071_01717

4. Atp:Nicotinamide-Nucleotide Adenylyltransferase, Nucleus (rxn35311_c), EC 2.7.7.1, 2.7.7.18
   Nicotinamide ribonucleotide + ATP ⇌ NAD + PPi  (cytosol)
   Genes: gvg:HMPREF0421_20862 or mul:MUL_3692

5. Nicotinamide ribonucleotide phosphohydrolase (rxn30860_c), EC 3.1.3.5
   H2O + Nicotinamide ribonucleotide ⇌ Phosphate + N-Ribosylnicotinamide  (cytosol)
   Genes: bih:BIP78_1623

6. N-ribosylnicotinamide ribohydrolase (rxn15165_c), EC 3.2.2.-, 3.2.2.1
   N-Ribosylnicotinamide + H2O → Nicotinamide + H+ + beta-D-Ribofuranose  (cytosol)
   Genes: gvg:HMPREF0421_20900 or gvh:HMPREF9231_1032 or gvg:HMPREF0421_21146

7. Nicotinamidase (rxn38280_c), EC 3.5.1.19, 3.5.1.4
   H2O + Nicotinamide ⇌ Niacin + NH3  (cytosol)
   Genes: tep:TepRe1_1603

8. Nicotinate Phosphoribosyltransferase (rxn31946_c), EC 2.4.2.11
   PPi + Nicotinate ribonucleotide ⇌ PRPP + Niacin  (cytosol)
   Genes: aaxa:NCTC10138_01451 or gvg:HMPREF0421_21136

9. Nicotinamide-D-ribonucleotide amidohydrolase (rxn01669_c), EC 3.5.1.42
   H2O + Nicotinamide ribonucleotide ⇌ NH3 + Nicotinate ribonucleotide  (cytosol)
   Genes: gvg:HMPREF0421_20869

10. Atp:Nicotinamide-Nucleotide Adenylyltransferase, Nucleus (rxn35310_c), EC 2.7.7.1, 2.7.7.18
   Nicotinate ribonucleotide + ATP → Deamido-NAD + PPi  (cytosol)
   Genes: gvg:HMPREF0421_20862 or mul:MUL_3692

11. Nad(+) Synthase (Glutamine-Hydrolysing) (rxn33083_c), EC 6.3.5.1
   H2O + ATP + L-Glutamine + Deamido-NAD → NAD + PPi + AMP + L-Glutamate + 2 H+  (cytosol)
   Genes: gvg:HMPREF0421_20632

12. Deamino-NAD+ nucleotidohydrolase (rxn02154_c), EC 3.6.1.22, 3.6.1.9
   H2O + Deamido-NAD ⇌ AMP + 2 H+ + Nicotinate ribonucleotide  (cytosol)
   Genes: poc:NCTC13071_01717

13. Nicotinate D-ribonucleotide phosphohydrolase (rxn02400_c), EC 3.1.3.5
   H2O + Nicotinate ribonucleotide → Nicotinate D-ribonucleoside + Phosphate  (cytosol)
   Genes: bih:BIP78_1623

Genes: gvg:HMPREF0421_20862, mul:MUL_3692, gvg:HMPREF0421_20900, gvh:HMPREF9231_1032, gvg:HMPREF0421_21146, bih:BIP78_1623, gvg:HMPREF0421_20632, tep:TepRe1_1603, nca:Noca_0613, gvg:HMPREF0421_20869, gvg:HMPREF0421_20594, poc:NCTC13071_01717, aaxa:NCTC10138_01451, gvg:HMPREF0421_21136